Path2Models BMID000000142516: Glutathione metabolism
Organism: Thermus thermophilus JL-18
9 reactions and 4 genes.
The model assigns no subsystems; reactions are grouped by the KEGG pathway of their KEGG reaction, so a group may be only a fragment of its pathway. Arrows are two-way because the pipeline did not curate directions.

1. S-adenosylmethioninamine:spermidine 3-aminopropyltransferase, EC 2.5.1.16, 2.5.1.22
   H(+) + 5'-S-methyl-5'-thioadenosine + spermine(4+) <=> spermidine(3+) + S-adenosylmethioninaminium  (intracellular)
   Genes: TtJL18_1224

2. S-adenosylmethioninamine:putrescine 3-aminopropyltransferase, EC 2.5.1.16
   H(+) + spermidine(3+) + 5'-S-methyl-5'-thioadenosine <=> putrescine + S-adenosylmethioninaminium  (intracellular)
   Genes: TtJL18_1224

3. S-adenosylmethioninamine:cadaverine 3-aminopropyltransferase, EC 2.5.1.16
   H(+) + 5'-S-methyl-5'-thioadenosine + aminopropylcadaverine <=> S-adenosylmethioninaminium + cadaverine  (intracellular)
   Genes: TtJL18_1224

4. (5-Glutamyl)-peptide:amino-acid 5-glutamyltransferase, EC 2.3.2.2
   H2O + R-S-Glutathione <=> H(+) + R-S-Cysteinylglycine + L-glutamate  (intracellular)
   Genes: TtJL18_1296

5. R04951, EC 3.4.11.1, 3.4.11.2, 3.4.11.23, 3.4.13.-
   H2O + R-S-Cysteinylglycine <=> S-alkyl-L-cysteine + glycine  (intracellular)
   Genes: TtJL18_0135

6. L-cysteinylglycine dipeptidase, EC 3.4.11.1, 3.4.11.2, 3.4.11.23, 3.4.13.-, 3.4.13.18, 3.4.13.3
   H2O + L-cysteinylglycine <=> glycine + L-cysteine zwitterion  (intracellular)
   Genes: TtJL18_0135

7. glutathione gamma-glutamylaminopeptidase, EC 2.3.2.2, 3.4.11.4, 3.4.19.13
   H2O + glutathione <=> L-cysteinylglycine + L-glutamate  (intracellular)
   Genes: TtJL18_1296

8. glutathione:L-amino-acid 5-glutamyltransferase, EC 2.3.2.2
   H(+) + an L-amino acid + glutathione <=> 5-L-glutamyl amino acid + L-cysteinylglycine  (intracellular)
   Genes: TtJL18_1296

9. Isocitrate:NADP+ oxidoreductase (decarboxylating), EC 1.1.1.42
   CO(2) + 2-oxoglutarate + NADPH <=> NADP(+) + isocitrate(3-)  (intracellular)
   Genes: TtJL18_0507